SRR9222442.asm1 (Gibbons-Lab/2021_microbiome_course_data): Purine metabolism (De novo)
Organism: an organism or community that the file does not name
3 reactions and 4 genes.
The model file names no subsystems; reactions are grouped by the subsystem or pathway that their identifiers have in BiGG, VMH, KEGG or MetaCyc, so a group may be only a fragment of its pathway.

reaction | equation | compartment | EC | gene rule | PMID
PPRGL: Phosphoribosylamine---glycine ligase | ATP + Glycine + 5-Phospho-beta-D-ribosylamine ⇌ ADP + N1-(5-Phospho-D-ribosyl)glycinamide + H+ + Phosphate | cytosol | 6.3.4.13 | k141_57_24 | -
PRFGCL: Phosphoribosylformylglycinamidine cyclo-ligase | ATP + 2-(Formamido)-N1-(5-phospho-D-ribosyl)acetamidine → ADP + 5-amino-1-(5-phospho-D-ribosyl)imidazole + Phosphate + H+ | cytosol | 6.3.3.1 | k141_645_150 | -
AIRC1: Phosphoribosylaminoimidazole carboxylase  ATP dependent | 5-amino-1-(5-phospho-D-ribosyl)imidazole + ATP + CO2 + H2O → 5-amino-1-(5-phospho-D-ribosyl)imidazole-4-carboxylate + ADP + 2 H+ + Phosphate | cytosol | - | k141_613_114 and k141_613_115 | -